Pathway: RNA degradation - Natrarchaeobaculum sulfurireducens AArc1
KEGG pathway nan03018
Organism: Natrarchaeobaculum sulfurireducens AArc1 (Prokaryotes > Archaea > Methanobacteriota > Natrarchaeobaculum)
Genes are placed on KEGG's reference pathway by orthology. The organism may not use every step.
Class: Genetic Information Processing > Folding, sorting and degradation

Genes
* AArc1_1616: Enolase [K01689; EC 4.2.1.11]
* AArc1_0734: Exoribonuclease R [K12573; EC 3.1.13.1]
* AArc1_1197: mRNA degradation ribonuclease J1/J2 [K12574; EC 3.1.-.-]
* AArc1_1552: Chaperone DnaK (HSP70) [K04043]
* AArc1_0570: Chaperonin GroEL, HSP60 family [K04077; EC 5.6.1.7]
* AArc1_2818: Chaperonin GroEL, HSP60 family [K04077; EC 5.6.1.7]
* AArc1_3182: Chaperonin GroEL, HSP60 family [K04077; EC 5.6.1.7]
